SRR22360819_bin.26 (ParkinsonLab/Chicken_microbiome): ethylene glycol biosynthesis (engineered)
Organism: an organism or community that the file does not name
4 reactions and 2 genes.

1. Ethanol:NADP+ oxidoreductase, EC 1.1.1.2
   NADP + Ethanol <=> H+ + NADPH + Acetaldehyde  (cytosol)
   Genes: k141_183507_22828_21689

2. Glycerol:NADP+ oxidoreductase, EC 1.1.1.2
   NADP + Glycerol <=> H+ + NADPH + D-Glyceraldehyde  (cytosol)
   Genes: k141_105452_2520_1633 or k141_183507_22828_21689

3. indole-3-ethanol:NADP+ oxidoreductase, EC 1.1.1.2
   NADP + Tryptophol <=> H+ + NADPH + Indoleacetaldehyde  (cytosol)
   Genes: k141_183507_22828_21689

4. 6-Hydroxyhexanoate:NADP+ oxidoreductase, EC 1.1.1.2
   NADP + 6-Hydroxyhexanoate <=> H+ + NADPH + 6-Oxohexanoate  (cytosol)
   Genes: k141_183507_22828_21689